Monoterpenoid biosynthesis in Mycobacterium colombiense CECT 3035
Subsystem of 1041522.3 (emmamglass/ProbioticsAndWomensHealth), a genome-scale metabolic model of Mycobacterium colombiense CECT 3035. It holds 5 reactions and 14 genes.
The model file names no subsystems; reactions are grouped by the subsystem or pathway that their identifiers have in BiGG, VMH, KEGG or MetaCyc, so a group may be only a fragment of its pathway.
Identifiers like mmi:MMAR_4754 are KEGG genes, often of other species, which seem to stand in for this genome's matching genes.

1. (+)-trans-carveol: NAD+ oxidoreductase, EC 1.1.1.275
   (+)-trans-Carveol + NAD <=> Carvol + NADH + H+  (cytosol)
   Genes: mmi:MMAR_4754 or fre:Franean1_4489 or mnv:MNVI_09910 or mao:MAP4_3152 or mfj:MFLOJ_57020 or mjl:Mjls_3768 or mxe:MYXE_10650 or fal:FRAAL2525 or mfj:MFLOJ_38500 or rha:RHA1_ro08632

2. Carveol Dehydrogenase, EC 1.1.1.243
   (-)-trans-Carveol + NADP <=> NADPH + H+ + Carvol  (cytosol)
   Genes: rop:ROP_46670 or ag:CAB54559

3. (+)-linalool,NADH:oxygen oxidoreductase (8-hydroxylating), EC 1.14.13.151
   (+)-Linalool + NADH + O2 + H+ => (E)-3,7-Dimethylocta-1,6-diene-3,8-diol + H2O + NAD  (cytosol)
   Genes: sur:STAUR_6105 or pla:Plav_0029

4. 8-hydroxylinalool,NADH:oxygen 8-oxidoreductase, EC 1.14.13.-, 1.14.13.151
   NADH + O2 + H+ + (E)-3,7-Dimethylocta-1,6-diene-3,8-diol => (2E)-6-hydroxy-2,6-dimethylocta-2,7-dienal + 2 H2O + NAD  (cytosol)
   Genes: sur:STAUR_6105 or pla:Plav_0029

5. (-)-linalool,NADH:oxygen oxidoreductase (8-hydroxylating), EC 1.14.13.151
   (-)-3,7-dimethyl-1,6-octadien-3-ol + NADH + O2 + H+ => H2O + NAD + (E)-3,7-Dimethylocta-1,6-diene-3,8-diol  (cytosol)
   Genes: sur:STAUR_6105 or pla:Plav_0029